AGORA2 Escherichia coli 99 0814: Phenylpropanoid biosynthesis
Organism: Escherichia coli 99 0814
4 reactions and 2 genes.

1. Coniferyl aldehyde:NADP oxidoreductase (CALDHOR)
   Coniferaldehyde + H2O + NADP+ <=> Ferulate + 2 H+ + NADPH  (cytosol)
   Genes: WP_001299679.1 or BC51_RS15805

2. Coniferyl aldehyde:NAD oxidoreductase (CALDOR)
   Coniferaldehyde + H2O + NAD+ <=> Ferulate + 2 H+ + NADH  (cytosol)
   Genes: BC51_RS15805 or WP_001299679.1

3. sinapoyl aldehyde:NADP oxidoreductase (SALDOR)
   H2O + NADP+ + Sinapaldehyde <=> 2 H+ + NADPH + Sinapate  (cytosol)
   Genes: WP_001299679.1 or BC51_RS15805

4. sinapoyl aldehyde:NAD oxidoreductase (SPLALDOR)
   H2O + NAD+ + Sinapaldehyde <=> 2 H+ + NADH + Sinapate  (cytosol)
   Genes: WP_001299679.1 or BC51_RS15805